Fatty Acid Degradation in an organism or community that the file does not name
Subsystem of AA6 (Toepfer-Lab/C7-maize-syncom), a genome-scale metabolic model of an organism or community that the file does not name. It holds 5 reactions and 4 genes.
The model file names no subsystems; reactions are grouped by the subsystem or pathway that their identifiers have in BiGG, VMH, KEGG or MetaCyc, so a group may be only a fragment of its pathway.

1. Acyl-CoA dehydrogenase (butanoyl-CoA), EC 1.3.1.44, 1.3.1.9, 1.3.99.2
   Crotonoyl-CoA + H+ + Nicotinamide adenine dinucleotide - reduced => Butanoyl-CoA + Nicotinamide adenine dinucleotide  (cytosol)
   Genes: WP_079214558.1 or WP_079219252.1
   KEGG R01171; MetaNetX MNXR95305

2. Acyl-CoA dehydrogenase (hexanoyl-CoA), EC 1.3.1.44
   H+ + Trans-Hex-2-enoyl-CoA + Nicotinamide adenine dinucleotide - reduced <=> Hexanoyl-CoA (n-C6:0CoA) + Nicotinamide adenine dinucleotide  (cytosol)
   Genes: WP_079214558.1 or WP_079218538.1
   MetaNetX MNXR95308

3. Acyl-CoA dehydrogenase (octanoyl-CoA), EC 1.3.99.3
   Nicotinamide adenine dinucleotide + Octanoyl-CoA (n-C8:0CoA) <=> H+ + Nicotinamide adenine dinucleotide - reduced + Trans-Oct-2-enoyl-CoA  (cytosol)
   Genes: WP_079214558.1 or WP_079218538.1
   MetaNetX MNXR95310

4. Fatty acid  CoA ligase  tetradecanoate
   ATP + Coenzyme A + Tetradecanoate (n-C14:0) => AMP + Diphosphate + Tetradecanoyl-CoA (n-C14:0CoA)  (cytosol)
   Genes: WP_175354975.1
   MetaNetX MNXR99145

5. Acyl-CoA dehydrogenase (tetradecanoyl-CoA), EC 1.3.99.3
   Nicotinamide adenine dinucleotide + Tetradecanoyl-CoA (n-C14:0CoA) <=> H+ + Nicotinamide adenine dinucleotide - reduced + Trans-Tetradec-2-enoyl-CoA  (cytosol)
   Genes: WP_079214558.1 or WP_079218538.1
   MetaNetX MNXR95315

Genes: WP_079214558.1, WP_079219252.1, WP_079218538.1, WP_175354975.1